Phenylalanine, tyrosine and tryptophan biosynthesis in Sphingomonas sp.
Subsystem of Sphingomonas_sp__MAG_01__testmultiplegenomes_RAST_fbamodel_SEED_model (TheMEMOLab/SalmonMicrobialGenomeAtlas_SMGA), a genome-scale metabolic model of Sphingomonas sp.. It holds 18 reactions and 19 genes.
The model file names no subsystems; reactions are grouped by the subsystem or pathway that their identifiers have in BiGG, VMH, KEGG or MetaCyc, so a group may be only a fragment of its pathway.

reaction | equation | compartment | EC | gene rule | PMID
rxn01682_c0: 1S 2R 1 C indol 3 ylglycerol 3 phosphate D glyceraldehyde 3 phosphate lyase | Indoleglycerol phosphate <-> Glyceraldehyde3-phosphate + indol | cytosol_0 | 4.1.2.8, 4.2.1.20 | Sphingomonas_sp._MAG_01__testmultiplegenomes.RAST.CDS.1189 and (Sphingomonas_sp._MAG_01__testmultiplegenomes.RAST.CDS.1808 or Sphingomonas_sp._MAG_01__testmultiplegenomes.RAST.CDS.1190) | -
rxn00474_c0: L serine hydro lyase adding indole L tryptophan forming | L-Serine + indol -> H2O + L-Tryptophan | cytosol_0 | 4.2.1.122, 4.2.1.20 | Sphingomonas_sp._MAG_01__testmultiplegenomes.RAST.CDS.1189 and (Sphingomonas_sp._MAG_01__testmultiplegenomes.RAST.CDS.1808 or Sphingomonas_sp._MAG_01__testmultiplegenomes.RAST.CDS.1190) | -
rxn01739_c0: ATP:shikimate 3-phosphotransferase | ATP + Shikimate -> ADP + H+ + 3-phosphoshikimate | cytosol_0 | 2.7.1.71 | Sphingomonas_sp._MAG_01__testmultiplegenomes.RAST.CDS.3920 | -
rxn02476_c0: Phosphoenolpyruvate 3 phosphoshikimate 5 O 1 carboxyvinyl transferase | Phosphoenolpyruvate + 3-phosphoshikimate <-> Phosphate + 5-O--1-Carboxyvinyl-3-phosphoshikimate | cytosol_0 | 2.5.1.19 | Sphingomonas_sp._MAG_01__testmultiplegenomes.RAST.CDS.1648 or Sphingomonas_sp._MAG_01__testmultiplegenomes.RAST.CDS.3093 | -
rxn01255_c0: 5 O 1 Carboxyvinyl 3 phosphoshikimate phosphate lyase chorismate forming | 5-O--1-Carboxyvinyl-3-phosphoshikimate -> Phosphate + Chorismate | cytosol_0 | 4.2.3.5 | Sphingomonas_sp._MAG_01__testmultiplegenomes.RAST.CDS.3514 | -
rxn00727_c0: Chorismate pyruvate-lyase (amino-accepting) | L-Glutamine + Chorismate -> Pyruvate + L-Glutamate + H+ + Anthranilate | cytosol_0 | 4.1.3.27 | Sphingomonas_sp._MAG_01__testmultiplegenomes.RAST.CDS.2215 and Sphingomonas_sp._MAG_01__testmultiplegenomes.RAST.CDS.2217 | -
rxn00791_c0: N 5 Phospho D ribosylanthranilate pyrophosphate phosphoribosyl transferase | Anthranilate + PRPP -> PPi + H+ + N-5-phosphoribosyl-anthranilate | cytosol_0 | 2.4.2.18 | Sphingomonas_sp._MAG_01__testmultiplegenomes.RAST.CDS.2218 | -
rxn02508_c0: N-(5-Phospho-beta-D-ribosyl)anthranilate ketol-isomerase | N-5-phosphoribosyl-anthranilate <-> 1-(2-carboxyphenylamino)-1-deoxyribulose 5-phosphate | cytosol_0 | 5.3.1.24 | Sphingomonas_sp._MAG_01__testmultiplegenomes.RAST.CDS.3728 or Sphingomonas_sp._MAG_01__testmultiplegenomes.RAST.CDS.1809 | -
rxn01256_c0: Chorismate pyruvatemutase | Chorismate -> Prephenate | cytosol_0 | 5.4.99.5 | Sphingomonas_sp._MAG_01__testmultiplegenomes.RAST.CDS.2861 or Sphingomonas_sp._MAG_01__testmultiplegenomes.RAST.CDS.3444 | -
rxn01268_c0: Prephenate:NAD+ oxidoreductase(decarboxylating) | NAD + Prephenate -> NADH + CO2 + p-hydroxyphenylpyruvate | cytosol_0 | 1.3.1.12 | Sphingomonas_sp._MAG_01__testmultiplegenomes.RAST.CDS.1648 or Sphingomonas_sp._MAG_01__testmultiplegenomes.RAST.CDS.3093 | -
rxn01269_c0: Prephenate:NADP+ oxidoreductase(decarboxylating) | NADP + Prephenate -> NADPH + CO2 + p-hydroxyphenylpyruvate | cytosol_0 | 1.3.1.13 | Sphingomonas_sp._MAG_01__testmultiplegenomes.RAST.CDS.1648 | -
rxn01000_c0: prephenate hydro lyase decarboxylating phenylpyruvate forming | H+ + Prephenate -> H2O + CO2 + Phenylpyruvate | cytosol_0 | 4.2.1.51, 4.2.1.91 | Sphingomonas_sp._MAG_01__testmultiplegenomes.RAST.CDS.2861 or Sphingomonas_sp._MAG_01__testmultiplegenomes.RAST.CDS.3444 | -
rxn00726_c0: chorismate pyruvate lyase amino accepting anthranilate forming | NH3 + Chorismate -> H2O + Pyruvate + H+ + Anthranilate | cytosol_0 | 4.1.3.27 | Sphingomonas_sp._MAG_01__testmultiplegenomes.RAST.CDS.2217 and Sphingomonas_sp._MAG_01__testmultiplegenomes.RAST.CDS.2215 | -
rxn01740_c0: Shikimate NADP plus 3 oxidoreductase | NADP + Shikimate <-> NADPH + H+ + 3-Dehydroshikimate | cytosol_0 | 1.1.1.25, 1.1.1.282 | Sphingomonas_sp._MAG_01__testmultiplegenomes.RAST.CDS.1533 or Sphingomonas_sp._MAG_01__testmultiplegenomes.RAST.CDS.1646 | -
rxn01332_c0: Phosphoenolpyruvate D erythrose 4 phosphate C 1 carboxyvinyltransferase phosphate hydrolysing 2 carboxy 2 oxoethyl forming | H2O + Phosphoenolpyruvate + D-Erythrose4-phosphate -> Phosphate + DAHP | cytosol_0 | 2.5.1.54, 4.1.2.15 | Sphingomonas_sp._MAG_01__testmultiplegenomes.RAST.CDS.1992 | -
rxn02212_c0: 2 Dehydro 3 deoxy D arabino heptonate 7 phosphate phosphate lyase cyclyzing | DAHP -> Phosphate + 5-Dehydroquinate | cytosol_0 | 4.2.3.4 | Sphingomonas_sp._MAG_01__testmultiplegenomes.RAST.CDS.3919 | -
rxn02213_c0: 3-Dehydroquinate hydro-lyase | 5-Dehydroquinate -> H2O + 3-Dehydroshikimate | cytosol_0 | 4.2.1.10 | Sphingomonas_sp._MAG_01__testmultiplegenomes.RAST.CDS.3110 | -
rxn00525_c0: L-arogenate:NAD+ oxidoreductase | NAD + Pretyrosine -> NADH + CO2 + L-Tyrosine | cytosol_0 | 1.3.1.43, 1.3.1.79 | Sphingomonas_sp._MAG_01__testmultiplegenomes.RAST.CDS.1648 | -

Genes: Sphingomonas_sp._MAG_01__testmultiplegenomes.RAST.CDS.1189, Sphingomonas_sp._MAG_01__testmultiplegenomes.RAST.CDS.1808, Sphingomonas_sp._MAG_01__testmultiplegenomes.RAST.CDS.1190, Sphingomonas_sp._MAG_01__testmultiplegenomes.RAST.CDS.3920, Sphingomonas_sp._MAG_01__testmultiplegenomes.RAST.CDS.1648, Sphingomonas_sp._MAG_01__testmultiplegenomes.RAST.CDS.3093, Sphingomonas_sp._MAG_01__testmultiplegenomes.RAST.CDS.3919, Sphingomonas_sp._MAG_01__testmultiplegenomes.RAST.CDS.2215, Sphingomonas_sp._MAG_01__testmultiplegenomes.RAST.CDS.2217, Sphingomonas_sp._MAG_01__testmultiplegenomes.RAST.CDS.2861, Sphingomonas_sp._MAG_01__testmultiplegenomes.RAST.CDS.3444, Sphingomonas_sp._MAG_01__testmultiplegenomes.RAST.CDS.1533, Sphingomonas_sp._MAG_01__testmultiplegenomes.RAST.CDS.1646, Sphingomonas_sp._MAG_01__testmultiplegenomes.RAST.CDS.3514, Sphingomonas_sp._MAG_01__testmultiplegenomes.RAST.CDS.3728, Sphingomonas_sp._MAG_01__testmultiplegenomes.RAST.CDS.1809, Sphingomonas_sp._MAG_01__testmultiplegenomes.RAST.CDS.2218, Sphingomonas_sp._MAG_01__testmultiplegenomes.RAST.CDS.3110, Sphingomonas_sp._MAG_01__testmultiplegenomes.RAST.CDS.1992